Organism: Bos taurus
Category: Metabolite Pathway / Metabolic
Propagated by homology from SMP0022572

## Reactions among these elements
1. Dihydroxyacetone phosphate + NADH => Glycerol 3-phosphate + NAD; catalysed by Glycerol-3-phosphate dehydrogenase [NAD(+)], cytoplasmic (GPD1)
2. Gondoyl-CoA + Glycerol 3-phosphate => Coenzyme A + LysoPA(20:1(11Z)/0:0); catalysed by Glycerol-3-phosphate acyltransferase (GNPAT)
3. LysoPA(20:1(11Z)/0:0) + Tetradecanoyl-CoA  => Coenzyme A + PA(20:1(11Z)/14:0); catalysed by 1-Acyl-sn-glycerol-3-phosphate acyltransferase
4. PA(20:1(11Z)/14:0) + Water => DG(20:1(11Z)/14:0/0:0) + Phosphate; catalysed by Phosphatidate phosphatase
5. DG(20:1(11Z)/14:0/0:0) + Arachidonyl-CoA => TG(20:1(11Z)/14:0/20:4(5Z,8Z,11Z,14Z)) + Coenzyme A; catalysed by Diacylglycerol O-acyltransferase

## Proteins
Glycerol-3-phosphate dehydrogenase [NAD(+)], cytoplasmic (GPD1, Q5EA88)

## Metabolites
Arachidonyl-CoA; Coenzyme A; DG(20:1(11Z)/14:0/0:0); Dihydroxyacetone phosphate; Glycerol 3-phosphate; Gondoyl-CoA; Hydrogen Ion; LysoPA(20:1(11Z)/0:0); NAD; NADH; PA(20:1(11Z)/14:0); Phosphate; Tetradecanoyl-CoA ; TG(20:1(11Z)/14:0/20:4(5Z,8Z,11Z,14Z)); Water

## Summary
A triglyceride (TG, triacylglycerol, TAG, or triacylglyceride) is an ester derived from glycerol and three fatty acids. Triglycerides are the main constituents of body fat in humans and other animals, as well as vegetable fat. They are also present in the blood to enable the bidirectional transference of adipose fat and blood glucose from the liver, and are a major component of human skin oils. (Wikipedia) De novo biosynthesis of triglycerides is also known as the phosphatidic acid pathway, and it is mainly associated with the liver and adipose tissue. All membrane-localized enzymes are coloured dark green in the image. First, dihydroxyacetone phosphate (or glycerone phosphate) from glycolysis is used by the cytosolic enzyme glycerol-3-phosphate dehydrogenase [NAD(+)] to synthesize sn-glycerol 3-phosphate. Second, the mitochondrial outer membrane enzyme glycerol-3-phosphate acyltransferase esterifies an acyl-group to the sn-1 position of sn-glycerol 3-phosphate to form 1-acyl-sn-glycerol 3-phosphate (lysophosphatidic acid or LPA). The next three steps are localized to the endoplasmic reticulum membrane. The enzyme 1-acyl-sn-glycerol-3-phosphate acyltransferase converts LPA into phosphatidic acid (1,2-diacyl-sn-glycerol 3-phosphate) by esterifying an acyl-group to the sn-2 position of the glycerol backbone. Next, magnesium-dependent phosphatidate phosphatase catalyzes the conversion of phosphatidic acid into diacylglycerol. Last, the enzyme diacylglycerol O-acyltransferase synthesizes triacylglycerol from diacylglycerol and a fatty acyl-CoA.

## References
PMID 16305752, PMID 16276094, PMID 11860120, PMID 19393038, PMID 11827942, PMID 12077321

Pathway: De Novo Triacylglycerol Biosynthesis TG(20:1(11Z)/14:0/20:4(5Z,8Z,11Z,14Z)) (SMP0155260)